Pathway: Propanoate metabolism - Synechococcus sp. CC9311
KEGG pathway syg00640
Organism: Synechococcus sp. CC9311 (Prokaryotes > Bacteria > Cyanobacteriota > Synechococcus)
Genes are placed on KEGG's reference pathway by orthology. The organism may not use every step.
Class: Metabolism > Carbohydrate metabolism

[Reactions]
* (Z)-But-2-ene-1,2,3-tricarboxylate <=> (2S,3R)-3-Hydroxybutane-1,2,3-tricarboxylate. (2S,3R)-3-Hydroxybutane-1,2,3-tricarboxylate <=> (Z)-But-2-ene-1,2,3-tricarboxylate + H2O (R04425, EC 4.2.1.99). Catalysed by aconitate hydratase 2 / 2-methylisocitrate dehydratase: acnB (sync_2910).
* Propanoyl-CoA <=> Propionyladenylate. Propionyladenylate + CoA <=> AMP + Propanoyl-CoA (R00926, EC 6.2.1.1). Catalysed by acetyl-CoA synthetase: acsA (sync_1553).
* Propionyladenylate <=> Propanoate. ATP + Propanoate <=> Diphosphate + Propionyladenylate (R01354, EC 6.2.1.1). Catalysed by acetyl-CoA synthetase: acsA.
* Enzyme N6-(dihydrolipoyl)lysine => Enzyme N6-(lipoyl)lysine. Enzyme N6-(dihydrolipoyl)lysine + NAD+ <=> Enzyme N6-(lipoyl)lysine + NADH + H+ (R07618, EC 1.8.1.4). Catalysed by dihydrolipoyl dehydrogenase: lpdA (sync_0750).
* Acetyl-CoA => Malonyl-CoA. ATP + Acetyl-CoA + HCO3- <=> ADP + Orthophosphate + Malonyl-CoA (R00742, EC 6.4.1.2). Catalysed by acetyl-CoA carboxylase, biotin carboxylase subunit: accC (sync_2459); acetyl-CoA carboxylase carboxyl transferase subunit alpha: accA (sync_1988); acetyl-CoA carboxylase carboxyl transferase subunit beta: accD (sync_1707); acetyl-CoA carboxylase biotin carboxyl carrier protein: accB (sync_0033).
* Hydroxyacetone => Propane-1,2-diol. Propane-1,2-diol + NAD+ <=> Hydroxyacetone + NADH + H+ (R10717, EC 1.1.1.6). Catalysed by glycerol dehydrogenase: sync_0649.
* (S)-Lactaldehyde <=> Methylglyoxal. (S)-Lactaldehyde + NAD+ <=> Methylglyoxal + NADH + H+ (R10715, EC 1.1.1.6). Catalysed by glycerol dehydrogenase: sync_0649.
